Purine metabolism (De novo) in an organism or community that the file does not name
Subsystem of universe_draft (cdanielmachado/carveme), a genome-scale metabolic model of an organism or community that the file does not name. It holds 3 reactions.
The model file names no subsystems; reactions are grouped by the subsystem or pathway that their identifiers have in BiGG, VMH, KEGG or MetaCyc, so a group may be only a fragment of its pathway.

reaction | equation | compartment | EC | gene rule | PMID
Phosphoribosylamine---glycine ligase | ATP + Glycine + 5-Phospho-beta-D-ribosylamine ⇌ ADP + N1-(5-Phospho-D-ribosyl)glycinamide + 2 H+ + Phosphate | cytosol | 6.3.4.13 | - | -
Phosphoribosylformylglycinamidine cyclo-ligase | ATP + 2-(Formamido)-N1-(5-phospho-D-ribosyl)acetamidine ⇌ ADP + 5-amino-1-(5-phospho-D-ribosyl)imidazole + Phosphate | cytosol | 6.3.3.1 | - | -
Phosphoribosylaminoimidazole carboxylase  ATP dependent | 5-amino-1-(5-phospho-D-ribosyl)imidazole + ATP + CO2 + H2O ⇌ 5-amino-1-(5-phospho-D-ribosyl)imidazole-4-carboxylate + ADP + 2 H+ + Phosphate | cytosol | - | - | -